One subsystem of Model Exported from COBRA Toolbox (emilpaulitz/PCM), a genome-scale metabolic model of an organism or community that the file does not name: 7 reactions and 7 genes.

1. ATP sulfurylase, EC 2.7.7.4
   Adenosine 5-triphosphate + H+, proton + Sulfate + 5.67206 prot_G00706 -> Diphosphate, Pyrophosphate + Adenosine 5-phosphosulfate  (chloroplast)
   Genes: ATYo_0_3G32050
   Rhea 18133, 18134; KEGG R00529; MetaNetX MNXR188820

2. ATP:adenylylsulfate 3'-phosphotransferase, EC 2.7.1.25
   Adenosine 5-triphosphate + 3 H+, proton + Adenosine 5-phosphosulfate + 0.165483 prot_Q43295 -> Adenosine 5-diphosphate + 3'-Phosphoadenylyl sulfate  (chloroplast)
   Genes: At2g14750
   Rhea 24152, 24153; KEGG R00509; MetaNetX MNXR190488
   Note: Imported from aragem model, gpr from Uniprot

3. ATP:adenylylsulfate 3'-phosphotransferase, EC 2.7.1.25
   Adenosine 5-triphosphate + 3 H+, proton + Adenosine 5-phosphosulfate + 0.17765 prot_O49196 -> Adenosine 5-diphosphate + 3'-Phosphoadenylyl sulfate  (chloroplast)
   Genes: At4g39940
   Rhea 24152, 24153; KEGG R00509; MetaNetX MNXR190488
   Note: Imported from aragem model, gpr from Uniprot

4. ATP:adenylylsulfate 3'-phosphotransferase, EC 2.7.1.25
   Adenosine 5-triphosphate + 3 H+, proton + Adenosine 5-phosphosulfate + 0.18925 prot_Q84JF0 -> Adenosine 5-diphosphate + 3'-Phosphoadenylyl sulfate  (chloroplast)
   Genes: At5g67520
   Rhea 24152, 24153; KEGG R00509; MetaNetX MNXR190488
   Note: Imported from aragem model, gpr from Uniprot

5. ATP sulfurylase, EC 2.7.7.4
   Adenosine 5-triphosphate + H+, proton + Sulfate + 5.7425 prot_G01013 -> Diphosphate, Pyrophosphate + Adenosine 5-phosphosulfate  (chloroplast)
   Genes: ATYo_0_4G21890
   Rhea 18133, 18134; KEGG R00529; MetaNetX MNXR188820

6. ATP sulfurylase, EC 2.7.7.4
   Adenosine 5-triphosphate + H+, proton + Sulfate + 5.74921 prot_G01250 -> Diphosphate, Pyrophosphate + Adenosine 5-phosphosulfate  (chloroplast)
   Genes: ATYo_0_5G42940
   Rhea 18133, 18134; KEGG R00529; MetaNetX MNXR188820

7. SO3 reductase, EC 1.8.7.1
   7 H+, proton + Sulfite + 6 Reduced ferredoxin + 1.84182 prot_G01325 -> 3 H2O, water + 6 Oxidized ferredoxin + Hydrosulfide  (chloroplast)
   Genes: ATYo_0_5G13370
   KEGG R00859; MetaNetX MNXR104653

Subsystem: MetaCyc:assimilatory sulfate reduction IV